Gut microbiome atlas model msp_0163: beta-Alanine metabolism
Organism: Firmicutes bacterium CAG:227 (metagenomic species pangenome msp_0163)
3 reactions.
The model file names no subsystems; reactions are grouped by the subsystem or pathway that their identifiers have in BiGG, VMH, KEGG or MetaCyc, so a group may be only a fragment of its pathway.

1. L-Aspartate 1-carboxy-lyase (rxn00346), EC 4.1.1.11, 4.1.1.15
   L-Aspartate + H+ → CO2 + beta-Alanine  (cytosol)

2. (R)-Pantoate:beta-alanine ligase (AMP-forming) (rxn01791), EC 6.3.2.1
   ATP + beta-Alanine + Pantoate → PPi + AMP + PAN  (cytosol)

3. beta-Aminopropion aldehyde:NAD+ oxidoreductase (rxn00653), EC 1.2.1.3
   H2O + NAD + 3-Aminopropanal → NADH + 2 H+ + beta-Alanine  (cytosol)